Nitrogen Metabolism in an organism or community that the file does not name
Subsystem of iCT646 (ModelSEED/ModelSEEDDatabase), a genome-scale metabolic model of an organism or community that the file does not name. It holds 3 reactions and 2 genes.

reaction | equation | compartment | EC | gene rule | PMID
Formamidase | H2O + Formamide -> Ammonium + Formate | cytoplasm | 3.5.1.49 | CTRG_02387 | -
urea carboxylase | ATP + Urea + Bicarbonate <-> H+ + Phosphate + ADP + Allophanate | cytoplasm | 6.3.4.6 | CTRG_04692 | -
allophanate hydrolase | 3 H+ + H2O + Allophanate -> 2 CO2 + 2 Ammonium | cytoplasm | 6.3.4.6, 3.5.1.54 | CTRG_04692 | -